One subsystem of rm_E_siliculosus (natJimenez/eukaryo_methods), a genome-scale metabolic model of an organism or community that the file does not name: 7 reactions and 13 genes.
The model file names no subsystems; reactions are grouped by the subsystem or pathway that their identifiers have in BiGG, VMH, KEGG or MetaCyc, so a group may be only a fragment of its pathway.

1. malate synthase A;Malate synthase G GlcB;malate synthase G, EC 2.3.3.9
   acetyl-CoA + glyoxylate + H2O -> CoA + (S)-malate + H+  (system)
   Genes: CBN75377.1
   Rhea 18182; KEGG R00472

2. malic enzyme (NAD);NAD+-dependent malate dehydrogenase;malate dehydrogenase, NAD-requiring, EC 1.1.1.38
   (S)-malate + NAD+ -> CO2 + NADH + pyruvate  (system)
   Genes: CBJ25596.1 or CBN77654.1 or CBN77655.1 or CBN77656.1
   Rhea 12654; KEGG R00214

3. D-lactate dehydrogenase, EC 1.1.1.28
   NADH + H+ + pyruvate -> (R)-lactate + NAD+  (system)
   Genes: CBJ30257.1
   Rhea 16371; KEGG R00704

4. D-lactate dehydrogenase (cytochrome), EC 1.1.2.4
   2 Cytochromes-C-Oxidized + (R)-lactate -> 2 Cytochromes-C-Reduced + 2 H+ + pyruvate  (system)
   Genes: CBJ48765.1
   Rhea 13522; KEGG R00197

5. glyoxalase I, EC 4.4.1.5
   (R)-S-lactoylglutathione <-> glutathione + methylglyoxal  (system)
   Genes: CBJ26592.1 or CBN74521.1
   Rhea 19072; KEGG R02530

6. phosphoenolpyruvate carboxylase, EC 4.1.1.31
   hydrogencarbonate + phosphoenolpyruvate -> oxaloacetate + phosphate  (system)
   Genes: CBN73928.1
   KEGG R00345

7. hydroxyacylglutathione hydrolase;S-lactoylglutathione hydrolase;glyoxalase II (cytoplasmic), EC 3.1.2.6
   (R)-S-lactoylglutathione + H2O -> (R)-lactate + glutathione + H+  (system)
   Genes: CBJ28354.1 or CBJ28708.1 or CBJ29150.1
   Rhea 25245; KEGG R01736

Subsystem: Pyruvate metabolism